161_or_mb1_mdr_rdr_dp_mb2_lib_bz_fix (JorgeAEP/JorgeEspejel_MasterThesis): Pyruvate metabolism
Organism: an organism or community that the file does not name
16 reactions and 22 genes.
The model file names no subsystems; reactions are grouped by the subsystem or pathway that their identifiers have in BiGG, VMH, KEGG or MetaCyc, so a group may be only a fragment of its pathway.

- Acetate + ATP <-> Diphosphate + Acetyl-adenylate in the cytosol. AADb, encoded by JKJGDJ_01960.
- CoA + Acetyl-adenylate <-> Acetyl-CoA + AMP in the cytosol. AADa, encoded by JKJGDJ_01960.
- Acetaldehyde + CoA + NAD+ <-> Acetyl-CoA + H+ + NADH in the cytosol. Acetaldehyde dehydrogenase (acetylating) (EC 1.2.1.10), encoded by JKJGDJ_04276 or JKJGDJ_04306. Rhea 23288, 23289; KEGG R00228; MetaNetX MNXR95210.
- Acetyl-CoA + Phosphate <-> Acetyl phosphate + CoA in the cytosol. Phosphotransacetylase (EC 2.3.1.8), encoded by JKJGDJ_02685 or JKJGDJ_03168. Rhea 19521, 19522; KEGG R00230; MetaNetX MNXR103319.
- Acetate + ATP <-> Acetyl phosphate + ADP in the cytosol. Acetate kinase (EC 2.7.2.1, 2.7.2.15), encoded by JKJGDJ_03171. Rhea 11352, 11353; KEGG R00315; MetaNetX MNXR95269.
- Lipoamide + Hydroxy ethyl Thiamin diphosphate <-> Thiamine diphosphate + S-Acetyldihydrolipoamide in the cytosol. 2-alpha-Hydroxyethylthiamine diphosphate lipoamide, encoded by JKJGDJ_01866.
- Acetate + ATP + CoA -> Acetyl-CoA + AMP + Diphosphate in the cytosol. Acetyl-CoA synthetase (EC 6.2.1.1), encoded by JKJGDJ_01441 or JKJGDJ_01960 or JKJGDJ_03490. Rhea 23176, 23177; KEGG R00235; MetaNetX MNXR95413.
- Acetol cytosol + H+ + NADPH -> (S)-Propane-1,2-diol + NADP+ in the cytosol. Aldose reductase (acetol), no gene assigned. MetaNetX MNXR95789.
- D-Lactate + NAD+ <-> H+ + NADH + Pyruvate in the cytosol. D-lactate dehydrogenase (EC 1.1.1.28), encoded by JKJGDJ_00130 or JKJGDJ_03225. Rhea 16369, 16370; KEGG R00704; MetaNetX MNXR101037.
- ATP [cytosol] + H2O [cytosol] + Sodium [cytosol] -> ADP [cytosol] + H+ [cytosol] + Sodium [extracellular space] + Phosphate [cytosol]. Sodium transport out via ABC system (EC 3.6.3.15, 3.6.3.7), encoded by JKJGDJ_03204 and JKJGDJ_03205. Rhea 14633, 14634; MetaNetX MNXR101802.
- H+ + Oxaloacetate -> CO2 + Pyruvate in the cytosol. Oxaloacetate decarboxylase (EC 1.1.1.38, 1.1.1.40, 4.1.1.3), encoded by JKJGDJ_00748. Rhea 15641, 15642; KEGG R00217; MetaNetX MNXR102097.
- Acetaldehyde + H+ + NADH <-> Ethanol + NAD+ in the cytosol. Alcohol dehydrogenase  reverse rxn  acetaldehyde   ethanol (EC 1.1.1.1, 1.1.1.71), encoded by JKJGDJ_00592 or JKJGDJ_05259. Rhea 25290, 25291; KEGG R00754; MetaNetX MNXR95725.
- Ethanol + NAD+ <-> Acetaldehyde + H+ + NADH in the cytosol. Alcohol dehydrogenase (ethanol) (EC 1.1.1.1, 1.1.1.71), encoded by JKJGDJ_00592 or JKJGDJ_01047 or JKJGDJ_04306. Rhea 25290, 25291; KEGG R00754; MetaNetX MNXR95725.
- Reduced glutathione + Methylglyoxal -> (R)-S-Lactoylglutathione in the cytosol. GLYCS_I, encoded by JKJGDJ_03510 or JKJGDJ_02344 or JKJGDJ_03614 or JKJGDJ_03983.
- H2O + (R)-S-Lactoylglutathione -> Reduced glutathione + H+ + L-Lactate in the cytosol. GLYCS_II, encoded by JKJGDJ_05010.
- Reduced glutathione + D-Lactaldehyde + NAD+ <-> H+ + (R)-S-Lactoylglutathione + NADH in the cytosol. D-Lactaldehyde NAD+ oxidoreductase (glutathione-formylating), encoded by JKJGDJ_00592. KEGG R03082; MetaNetX MNXR101009.

Genes: JKJGDJ_01960, JKJGDJ_04276, JKJGDJ_04306, JKJGDJ_03171, JKJGDJ_01866, JKJGDJ_01441, JKJGDJ_03490, JKJGDJ_00592, JKJGDJ_05259, JKJGDJ_01047, JKJGDJ_03510, JKJGDJ_02344, JKJGDJ_03614, JKJGDJ_03983, JKJGDJ_05010, JKJGDJ_00130, JKJGDJ_03225, JKJGDJ_03204, JKJGDJ_03205, JKJGDJ_00748, JKJGDJ_02685, JKJGDJ_03168